Tryptophan metabolism in Campylobacter jejuni 32488
Subsystem of 1338035.3 (emmamglass/PATHGENN), a genome-scale metabolic model of Campylobacter jejuni 32488. It holds 4 reactions and 6 genes.
The model file names no subsystems; reactions are grouped by the subsystem or pathway that their identifiers have in BiGG, VMH, KEGG or MetaCyc, so a group may be only a fragment of its pathway.
The model names genes by KEGG entries, such as vei:Veis_0353. These are probably homologs, not this organism's own genes.

1. Indole Acetamide Hydrolase, EC 3.5.1.4
   Indole-3-acetamide + H2O -> Indoleacetate + NH3  (cytosol)
   Genes: vei:Veis_0353 or lagg:B0E33_10030

2. 3-Indoleacetonitrile aminohydrolase, EC 3.5.5.1
   3-Indoleacetonitrile + 2 H2O <-> NH3 + Indoleacetate  (cytosol)
   Genes: cjz:M635_00990

3. Hydorogen-peroxide:hydrogen-peroxide oxidoreductase, EC 1.11.1.21, 1.11.1.6
   2 3-Hydroxyanthranilate + 4 O2 -> 2 O2- + Cinnavalininate + 2 H2O2 + 2 H+  (cytosol)
   Genes: cjy:QZ67_01522

4. 2-Aminomuconate Aminohydrolase, EC 3.5.99.5
   o-Aminomuconate + H2O -> NH3 + 4-Oxalocrotonate  (cytosol)
   Genes: oho:Oweho_2577 or plk:CIK06_22400